AGORA2 Helicobacter pylori Hp P 4: ROS detoxification
Organism: Helicobacter pylori Hp P 4
3 reactions and 7 genes.
Reactions are grouped by the subsystem they have in other AGORA2 strains.

- 2 proton + 2 superoxide → Hydrogen peroxide + O2 in the cytoplasm. Superoxide Dismutase (EC 1.15.1.1), encoded by AYS44_RS05295.
- Hydrogen peroxide + Reduced thioredoxin → 2 Water + Oxidized thioredoxin in the cytoplasm. hydrogen peroxide reductase (thioredoxin) (EC 1.11.1.7), encoded by AYS44_RS00100 or AYS44_RS05725.
- 2 Hydrogen peroxide → 2 Water + O2 in the cytoplasm. Hydrogen-Peroxide:Hydrogen-Peroxide Oxidoreductase Ec:1.11.1.6, encoded by AYS44_RS03240 or WP_000719609.1 or WP_000247390.1 or AYS44_RS05960 or AYS44_RS03240 or WP_000719609.1 or WP_000247390.1 or AYS44_RS05960.

Genes: AYS44_RS05295, AYS44_RS00100, AYS44_RS05725, AYS44_RS03240, WP_000719609.1, WP_000247390.1, AYS44_RS05960